Chloroalkane and chloroalkene degradation in Rhizobium loti (strain MAFF303099)
Subsystem of Path2Models BMID000000141609, a genome-scale metabolic model of Rhizobium loti (strain MAFF303099). It holds 13 reactions and 30 genes.
The model assigns no subsystems; reactions are grouped by the KEGG pathway of their KEGG reaction, so a group may be only a fragment of its pathway. Arrows are two-way because the pipeline did not curate directions.

- 2 H(+) + reduced ferredoxin + H2O + ATP + acetylene <-> oxidized ferredoxin + ADP + phosphate + ethene in the intracellular. reduced ferredoxin:acetylene oxidoreductase (ATP-hydrolysing) (EC 1.18.6.1), encoded by mll5864 or mlr5905 or mlr5906 or mlr5907. KEGG R05496.
- H2O + (E)-1,3-dichloropropene <-> H(+) + Cl(-) + 3-chloroprop-2-en-1-ol in the intracellular. trans-1,3-Dichloropropene chlorohydrolase (EC 3.8.1.5), encoded by mlr5354. KEGG R05367.
- H(+) + NADH(2-) + trans-3-Chloroallyl aldehyde <-> 3-chloroprop-2-en-1-ol + NAD(+) in the intracellular. trans-3-Chloro-2-propene-1-ol:NAD+ oxidoreductase (EC 1.1.1.1), encoded by mlr0872 or mlr1136 or mlr1178. KEGG R05233.
- H(+) + NADH(2-) + acetyl-CoA(4-) <-> CoA + oxirane + NAD(+) in the intracellular. R05351 (EC 1.1.1.-), encoded by mlr1689. KEGG R05351.
- H(+) + NADH(2-) + cis-3-Chloroallyl aldehyde <-> cis-3-chloroprop-2-en-1-ol + NAD(+) in the intracellular. cis-3-chloro-2-propene-1-ol:NAD+ oxidoreductase (EC 1.1.1.1), encoded by mlr0872 or mlr1136 or mlr1178. KEGG R05234.
- H2O + (Z)-1,3-dichloropropene <-> H(+) + Cl(-) + cis-3-chloroprop-2-en-1-ol in the intracellular. cis-1,3-Dichloropropene chlorohydrolase (EC 3.8.1.5), encoded by mlr5354. KEGG R05368.
- H(+) + glycolate + Cl(-) <-> chloroacetate + H2O in the intracellular. Chloroacetic acid halidohydrolase (EC 3.8.1.10, 3.8.1.2, 3.8.1.3, 3.8.1.9), encoded by mlr1789 or mlr9622 or mll7522 or mll7634 or mlr7041 or MetaCyc_GJ9L_3560_MONOMER or MetaCyc_GJ9L_6065_MONOMER. KEGG R05287.
- 2 H(+) + NADH(2-) + chloroacetate <-> chloroacetaldehyde + H2O + NAD(+) in the intracellular. Chloroacetaldehyde:NAD+ oxidoreductase (EC 1.2.1.-, 1.2.1.3), encoded by mll1015 or mll2219 or mll2319 or mll2867 or mll4783 or mll6639 or mll7045 or mlr3049 or mlr5236 or mlr6969. KEGG R05286.
- 4 H(+) + 3 Cl(-) + glyoxylate + NAD(+) <-> H(+) + NADH(2-) + trichloroethene + H2O + dioxygen in the intracellular. toluene dioxygenase (EC 1.14.12.11), encoded by mll1732 or mll9218 or mlr5000. KEGG R09151.
- 5 H(+) + 2 formate + 3 Cl(-) + NAD(+) <-> H(+) + NADH(2-) + trichloroethene + 2 H2O + dioxygen in the intracellular. toluene dioxygenase (EC 1.14.12.11), encoded by mll1732 or mll9218 or mlr5000. KEGG R09152.
- H2O + 1,2-dichloroethane <-> H(+) + 2-chloroethanol + Cl(-) in the intracellular. 1,2-Dichloroethane halidohydrolase (EC 3.8.1.5), encoded by mlr5354 or MetaCyc_GJ9L_4181_MONOMER. KEGG R05284.
- H2O + trans-3-Chloroallyl aldehyde <-> 2 H(+) + 3-chloroacrylate in the intracellular. R05237 (EC 1.2.1.3), encoded by mll1015 or mll2219 or mll2319 or mll2867 or mll4783 or mll6639 or mll7045 or mlr3049 or mlr5236 or mlr6969. KEGG R05237.
- H2O + cis-3-Chloroallyl aldehyde <-> 2 H(+) + cis-3-Chloroacrylic acid in the intracellular. R05238 (EC 1.2.1.3), encoded by mll1015 or mll2219 or mll2319 or mll2867 or mll4783 or mll6639 or mll7045 or mlr3049 or mlr5236 or mlr6969. KEGG R05238.